AGORA2 Streptococcus mutans N66: Plant polysaccharide degradation
Organism: Streptococcus mutans N66
11 reactions and 6 genes.

1. UDP-apiose:apigenin 7-O-beta-D-glucoside 2-O-beta-D-apiofuranosyltransferase
   Apigenin 7-O-beta-D-glucoside + UDP-apiose <=> Apigenin 7-O-[beta-D-apiosyl-(1->2)-beta-D-glucoside] + H+ + UDP  (cytosol)
   Genes: SMU76_RS04490

2. Digalacturonate hydrolase
   Digalacturonate + H2O <=> 2 D-Galacturonate  (cytosol)
   Genes: SMU76_RS02175 or WP_002290342.1

3. Inulin degradation by beta-2->1-fructanase
   29 H2O + Chicory inulin => 29 D-Fructose + D-glucose  (cytosol)

4. Beta-2-1 fructan degradation, extracellular, EC 3.2.1.65
   2 H2O + Kestose (2 fru, 1 glc inulin-type fructo-oligosaccharide) => 2 D-Fructose + D-glucose  (extracellular space)

5. Beta-2-1 fructan degradation, extracellular, EC 3.2.1.65
   4 H2O + Kestopentaose (4 fru, 1 glc inulin-type fructo-oligosaccharide) => 4 D-Fructose + D-glucose  (extracellular space)

6. Beta-2-1 fructan degradation, extracellular, EC 3.2.1.65
   3 H2O + Kestotetraose (3 fru, 1 glc inulin-type fructo-oligosaccharide) => 3 D-Fructose + D-glucose  (extracellular space)

7. a-galactosidase (stachyose), EC 3.2.1.22
   H2O + Stachyose <=> D-Galactose + Raffinose  (cytosol)
   Genes: WP_002290347.1 or SMU76_RS02145
   MetaNetX MNXR35877

8. Raffinose galactohydrolase, EC 3.2.1.22
   H2O + Raffinose => D-Galactose + Sucrose  (cytosol)
   Genes: SMU76_RS02145 or WP_002290347.1
   MetaNetX MNXR32322

9. sucrose hydrolyzing enzyme, EC 3.2.1.26
   H2O + Sucrose => D-Fructose + D-glucose  (cytosol)
   MetaNetX MNXR93687

10. raffinose hydrolyzing enzyme, EC 3.2.1.26
   H2O + Raffinose => D-Fructose + Melibiose  (cytosol)
   Genes: SMU76_RS02660
   MetaNetX MNXR84097

11. a-galactosidase (melibiose), EC 3.2.1.22
   H2O + Melibiose => D-Galactose + D-glucose  (cytosol)
   Genes: SMU76_RS02145 or WP_002290347.1
   MetaNetX MNXR93706